One subsystem of AGORA2 Salmonella enterica subsp enterica serovar Agona str 28 O 08, a genome-scale metabolic model of Salmonella enterica subsp enterica serovar Agona str 28 O 08, version 2.01: 28 reactions and 28 genes.

reaction | equation | compartment | EC | gene rule | PMID
4-amino-4-deoxychorismate synthase | chorismate + L-glutamine => 4-amino-4-deoxychorismate + L-glutamate | cytosol | 2.6.1.85 | 1265615.3.1127_22.peg or 1265615.3.2345_21.peg | -
4-aminobenzoate synthase | 4-amino-4-deoxychorismate => 4-Aminobenzoate + H+ + Pyruvate | cytosol | 4.1.3.38 | 1265615.3.2103.peg | -
dihydropteroate synthase | 2-Amino-4-hydroxy-6-hydroxymethyl-7,8-dihydropteridine + 4-Aminobenzoate => Dihydropteroate + H2O | cytosol | 2.5.1.15 | (SA28_RS10415 or WP_000764711.1) or WP_000445179.1 | -
dihydrofolate synthase | ATP + Dihydropteroate + L-glutamate => ADP + 7,8-Dihydrofolate + H+ + phosphate | cytosol | 6.3.2.12 | 1265615.3.2411_11_19.peg | -
dihydrofolate reductase | 7,8-Dihydrofolate + NADP+ <=> Folate + NADPH | cytosol | 1.5.1.3 | WP_000624379.1 or SA28_RS07920 | -
Dihydrofolate Reductase | 7,8-Dihydrofolate + H+ + NADPH <=> NADP+ + 5,6,7,8-Tetrahydrofolate | cytosol | 1.5.1.3 | 1265615.3.227_12.peg | -
5-Formyltetrahydrofolate:L-glutamate N-formiminotransferase | 5-formyltetrahydrofolate(2-) + L-glutamate <=> H+ + N-Formyl-L-glutamate + 5,6,7,8-Tetrahydrofolate | cytosol | - | SA28_RS27070 or WP_001285165.1 | -
TetrahydrofolateL-glutamate gamma-ligase (ADP-forming) | ATP + L-glutamate + 5,6,7,8-Tetrahydrofolate => ADP + H+ + phosphate + Tetrahydrofolyl-[Glu](2) | cytosol | 6.3.2.17 | 1265615.3.2411_11_19.peg | -
Glutamate formiminotransferase (EC 2.1.2.5) @ Glutamate formyltransferase | 5-Formiminotetrahydrofolate + L-glutamate <=> N-Formimidoyl-L-glutamate + H+ + 5,6,7,8-Tetrahydrofolate | cytosol | 2.1.2.5 | SA28_RS27070 or WP_001285165.1 | -
Glycine Cleavage System | Glycine + NAD+ + 5,6,7,8-Tetrahydrofolate => CO2 + 5,10-Methylenetetrahydrofolate + NADH + Ammonium | cytosol | 2.1.2.10 | WP_001028589.1 or SA28_RS11260 | -
methylenetetrahydrofolate reductase NADPH2 | 5-Methyltetrahydrofolate + NADP+ <=> 2 H+ + 5,10-Methylenetetrahydrofolate + NADPH | cytosol | 1.5.1.20 | WP_000007508.1 or SA28_RS20005 | -
Methylenetetrahydrofolate Dehydrogenase (NADP) | 5,10-Methylenetetrahydrofolate + NADP+ <=> 5,10-Methenyltetrahydrofolate + NADPH | cytosol | 1.5.1.5 | SA28_RS13840 and SA28_RS13840 | -
aminomethyltransferase | 5-formyltetrahydrofolate(2-) + H+ <=> H2O + 5,10-Methenyltetrahydrofolate | cytosol | - | WP_001028589.1 or SA28_RS11260 | -
Methenyltetrahydrofolate Cyclohydrolase | H2O + 5,10-Methenyltetrahydrofolate <=> 10-Formyltetrahydrofolate + H+ | cytosol | 3.5.4.9 | SA28_RS13840 and SA28_RS13840 | -
Folylpolyglutamate Synthetase (10Fthf) | 10-Formyltetrahydrofolate + ATP + 4 L-glutamate => 10-formyltetrahydrofolate-[Glu](5) + ADP + 3 H2O + H+ + phosphate | cytosol | 6.3.2.17 | SA28_RS17790 and SA28_RS17790 | -
formyltetrahydrofolate deformylase | 10-Formyltetrahydrofolate + H2O => Formate + H+ + 5,6,7,8-Tetrahydrofolate | cytosol | 3.5.1.10 | SA28_RS15045 or WP_001191152.1 | -
rxn03005 | N2-Formyl-N1-(5-phospho-D-ribosyl)glycinamide + 2 H+ + 5,6,7,8-Tetrahydrofolate <=> N1-(5-Phospho-D-ribosyl)glycinamide + H2O + 5,10-Methenyltetrahydrofolate | cytosol | - | WP_001028589.1 or SA28_RS11260 | -
dihydropteroate synthase | 2-Amino-4-hydroxy-6-hydroxymethyl-7,8-dihydropteridine diphosphate + 4-Aminobenzoate => Dihydropteroate + Diphosphate | cytosol | 2.5.1.15 | 1265615.3.769.peg | -
Meso-diaminopimelate D-dehydrogenase | meso-2,6-Diaminoheptanedioate + H2O + NADP+ <=> H+ + L-2-Amino-6-oxopimelate + NADPH + Ammonium | cytosol | 1.4.1.16 | 1265615.3.2672.peg | -
Dihydroneopterin triphosphate pyrophosphatase | 7,8-dihydroneopterin 3-triphosphate(4-) + H2O => Dihydroneopterin monophosphate + H+ + Diphosphate | cytosol | 3.6.1.- | - | -
Dihydroneopterin monophosphate dephosphorylase | Dihydroneopterin monophosphate + H2O => Dihydroneopterin + phosphate | cytosol | 3.6.1.- | - | -
dihydroneopterin aldolase | Dihydroneopterin => 2-Amino-4-hydroxy-6-hydroxymethyl-7,8-dihydropteridine + glycolaldehyde | cytosol | 4.1.2.25 | 1265615.3.683_7.peg | -
2-amino-4-hydroxy-6-hydroxymethyldihydropteridine diphosphokinase | 2-Amino-4-hydroxy-6-hydroxymethyl-7,8-dihydropteridine + ATP => 2-Amino-4-hydroxy-6-hydroxymethyl-7,8-dihydropteridine diphosphate + AMP + H+ | cytosol | 2.7.6.3 | 1265615.3.3918.peg | -
5-Formethyltetrahydrofolate Cyclo-Ligase | 5-formyltetrahydrofolate(2-) + ATP => ADP + 5,10-Methenyltetrahydrofolate + phosphate | cytosol | 6.3.3.2 | (WP_006493293.1 or SA28_RS07100) or WP_001263741.1 | -
GTP 7, 8-8, 9-Dihydrolase | GTP + H2O => Formamidopyrimidine nucleoside triphosphate | cytosol | 3.5.4.16 | SA28_RS26020 | -
Formamidopyrimidine Nucleoside Triphosphate 7, 8-8, 9-Dihydrolase | Formamidopyrimidine nucleoside triphosphate + H2O => 2,5-Diaminopyrimidine nucleoside triphosphate + Formate + H+ | cytosol | 3.5.4.16 | SA28_RS26020 | -
GTP 7, 8-8, 9-Dihydrolase | 2,5-Diaminopyrimidine nucleoside triphosphate => 2,5-Diamino-6-(5-triphosphoryl-3,4-trihydroxy-2-oxopentyl)- amino-4-oxopyrimidine | cytosol | 3.5.4.16 | SA28_RS26020 | -
2-Amino-4-Hydroxy-6- (Erythro-1, 2, 3-Trihydroxypropyl) Dihydropteridine Triphosphate 7, 8-8, 9-Dihydrolase | 7,8-dihydroneopterin 3-triphosphate(4-) + H2O => 2,5-Diamino-6-(5-triphosphoryl-3,4-trihydroxy-2-oxopentyl)- amino-4-oxopyrimidine | cytosol | 3.5.4.16 | SA28_RS26020 | -

Subsystem: Folate metabolism